Path2Models BMID000000142347: Carbon fixation in photosynthetic organisms
Organism: Aequorivita sublithincola (strain DSM 14238 / LMG 21431 / ACAM 643 / 9-3)
19 reactions and 18 genes.
The model assigns no subsystems; reactions are grouped by the KEGG pathway of their KEGG reaction, so a group may be only a fragment of its pathway. Arrows are two-way because the pipeline did not curate directions.

reaction | equation | compartment | EC | gene rule | PMID
D-fructose-1,6-bisphosphate D-glyceraldehyde-3-phosphate-lyase (glycerone-phosphate-forming) | D-fructofuranose 1,6-bisphosphate(4-) ⇌ D-glyceraldehyde 3-phosphate + glycerone phosphate | intracellular | 4.1.2.13 | Aeqsu_0528 | -
D-glyceraldehyde-3-phosphate:NAD+ oxidoreductase (phosphorylating) | H(+) + NADH(2-) + 3-phosphonato-D-glyceroyl phosphate(4-) ⇌ D-glyceraldehyde 3-phosphate + NAD(+) + phosphate | intracellular | 1.2.1.12, 1.2.1.13, 1.2.1.59 | Aeqsu_0458 or Aeqsu_2368 or Aeqsu_2542 | -
D-glyceraldehyde-3-phosphate aldose-ketose-isomerase | glycerone phosphate ⇌ D-glyceraldehyde 3-phosphate | intracellular | 5.3.1.1 | Aeqsu_0420 | -
Sedoheptulose-7-phosphate:D-glyceraldehyde-3-phosphate glycolaldehyde transferase | sedoheptulose 7-phosphate(2-) + D-glyceraldehyde 3-phosphate ⇌ D-xylulose 5-phosphate(2-) + D-ribose 5-phosphate | intracellular | 2.2.1.1 | Aeqsu_0286 or Aeqsu_0287 | -
D-ribose-5-phosphate aldose-ketose-isomerase | D-ribulose 5-phosphate(2-) ⇌ D-ribose 5-phosphate | intracellular | 5.3.1.20, 5.3.1.6 | Aeqsu_1240 | -
D-Ribulose-5-phosphate 3-epimerase | D-xylulose 5-phosphate(2-) ⇌ D-ribulose 5-phosphate(2-) | intracellular | 5.1.3.1 | Aeqsu_0541 | -
D-Fructose 6-phosphate:D-glyceraldehyde-3-phosphate glycolaldehyde transferase | D-xylulose 5-phosphate(2-) + D-erythrose 4-phosphate(2-) ⇌ D-glyceraldehyde 3-phosphate + beta-D-fructofuranose 6-phosphate(2-) | intracellular | 2.2.1.1 | Aeqsu_0286 or Aeqsu_0287 | -
D-glyceraldehyde-3-phosphate:NADP+ oxidoreductase (phosphorylating) | H(+) + 3-phosphonato-D-glyceroyl phosphate(4-) + NADPH ⇌ NADP(+) + D-glyceraldehyde 3-phosphate + phosphate | intracellular | 1.2.1.13, 1.2.1.59 | Aeqsu_0458 or Aeqsu_2368 or Aeqsu_2542 | -
(S)-Malate:NADP+ oxidoreductase(oxaloacetate-decarboxylating) | CO(2) + pyruvate + NADPH ⇌ NADP(+) + (S)-malate | intracellular | 1.1.1.38, 1.1.1.39, 1.1.1.40, 4.1.1.3 | Aeqsu_0888 | -
(S)-malate:NAD+ oxidoreductase | H(+) + NADH(2-) + oxaloacetate ⇌ NAD(+) + (S)-malate | intracellular | 1.1.1.299, 1.1.1.37, 1.1.1.38 | Aeqsu_0584 | -
(S)-malate:NAD+ oxidoreductase (decarboxylating) | NAD(+) + (S)-malate ⇌ NADH(2-) + CO(2) + pyruvate | intracellular | 1.1.1.38, 1.1.1.39, 1.1.1.40, 4.1.1.3 | Aeqsu_0888 | -
ATP:oxaloacetate carboxy-lyase (transphosphorylating;phosphoenolpyruvate-forming) | CO(2) + ADP + phosphoenolpyruvate ⇌ ATP + oxaloacetate | intracellular | 4.1.1.49 | Aeqsu_1425 | -
L-Aspartate:2-oxoglutarate aminotransferase | oxaloacetate + L-glutamate ⇌ 2-oxoglutarate + L-aspartate(1-) | intracellular | 2.6.1.1 | Aeqsu_0451 or Aeqsu_0519 | -
L-Alanine:2-oxoglutarate aminotransferase | pyruvate + L-glutamate ⇌ 2-oxoglutarate + L-alanine zwitterion | intracellular | 2.6.1.2 | Aeqsu_2644 or Aeqsu_0451 or Aeqsu_0519 | -
phosphate:oxaloacetate carboxy-lyase (adding phosphate;phosphoenolpyruvate-forming) | H(+) + oxaloacetate + phosphate ⇌ CO(2) + H2O + phosphoenolpyruvate | intracellular | 4.1.1.31 | Aeqsu_1425 | -
(S)-malate:NADP+ oxidoreductase | H(+) + oxaloacetate + NADPH ⇌ NADP(+) + (S)-malate | intracellular | 1.1.1.299, 1.1.1.82 | Aeqsu_0584 | -
D-Fructose-1,6-bisphosphate 1-phosphohydrolase | H2O + D-fructofuranose 1,6-bisphosphate(4-) ⇌ beta-D-fructofuranose 6-phosphate(2-) + phosphate | intracellular | 3.1.3.11 | Aeqsu_1159 or Aeqsu_2541 | -
Sedoheptulose 1,7-bisphosphate D-glyceraldehyde-3-phosphate-lyase | D-erythrose 4-phosphate(2-) + glycerone phosphate ⇌ sedoheptulose 1,7-bisphosphate(4-) | intracellular | 4.1.2.-, 4.1.2.13 | Aeqsu_0528 | -
ATP:3-phospho-D-glycerate 1-phosphotransferase | 3-phosphonato-D-glyceroyl phosphate(4-) + ADP ⇌ 3-phospho-D-glycerate + ATP | intracellular | 2.7.2.3 | Aeqsu_1219 | -